One subsystem of MJR8396C (wtscott31/megasphaera-mjr8396c-gem), a genome-scale metabolic model of an organism or community that the file does not name: 3 reactions and 1 gene.

reaction | equation | compartment | EC | gene rule | PMID
NADPH:oxidized-thioredoxin oxidoreductase | H+ + NADPH + trdox → NADP + trdrd | cytosol | 1.8.1.9 | KQ958153_1_82 | -
L-cysteine,glutathione:NADP+ oxidoreductase (disulfide-forming) | NADPH + S-Glutathionyl-L-cysteine → NADP + L-Cysteine + GSH | cytosol | 1.8.1.9 | KQ958153_1_82 | -
methaneselenol:NADP+ oxidoreductase | 2 H+ + 2 NADPH + Methylselenic acid → 2 H2O + 2 NADP + Methaneselenol | cytosol | 1.8.1.9 | KQ958153_1_82 | -

Subsystem: thioredoxin pathway